A KEGG organism pathway
Organism: Enoplosus armatus (old wife) (Eukaryotes > Animals > Fishes > other Teleostei)
Derived from the reference map by orthology, which does not show that the pathway is active here.
Only part of this genome's gene assignments is listed here.

Reaction sequence 1
Step 1: Glycerone phosphate <=> D-Glyceraldehyde 3-phosphate. D-Glyceraldehyde 3-phosphate <=> Glycerone phosphate (R01015, EC 5.3.1.1). Catalysed by triosephosphate isomerase (TIM): tpi1b (139289810), 139298705.
Step 2: D-Glyceraldehyde 3-phosphate <=> 3-Phospho-D-glyceroyl phosphate. D-Glyceraldehyde 3-phosphate + Orthophosphate + NAD+ <=> 3-Phospho-D-glyceroyl phosphate + NADH + H+ (R01061, EC 1.2.1.12). Catalysed by glyceraldehyde 3-phosphate dehydrogenase (phosphorylating): gapdh (139290253), 139299017.
Step 3: 3-Phospho-D-glyceroyl phosphate <=> 3-Phospho-D-glycerate. ATP + 3-Phospho-D-glycerate <=> ADP + 3-Phospho-D-glyceroyl phosphate (R01512, EC 2.7.2.3). Catalysed by phosphoglycerate kinase: pgk1 (139295167).
Step 4: 3-Phospho-D-glycerate <=> 2-Phospho-D-glycerate. 2-Phospho-D-glycerate <=> 3-Phospho-D-glycerate (R01518, EC 5.4.2.11). Catalysed by 2,3-bisphosphoglycerate-dependent phosphoglycerate mutase: 139293996, pgam1b (139297334), pgam2 (139301137).
Step 5: 2-Phospho-D-glycerate <=> Phosphoenolpyruvate. 2-Phospho-D-glycerate <=> Phosphoenolpyruvate + H2O (R00658, EC 4.2.1.11). Catalysed by enolase 1/2/3: eno1b (139283302), eno1a (139289588), 139289815, 139298519, eno3 (139305604); enolase 4: eno4 (139294639).
Step 6: Phosphoenolpyruvate => Pyruvate. ATP + Pyruvate <=> ADP + Phosphoenolpyruvate (R00200, EC 2.7.1.40). Catalysed by pyruvate kinase: pkmb (139286028), pklr (139289667), pkma (139290670).

Reaction sequence 2
Step 1: Ammonia => Carbamoyl phosphate. 2 ATP + Ammonia + CO2 + H2O <=> 2 ADP + Orthophosphate + Carbamoyl phosphate (R00149, EC 6.3.4.16). Catalysed by carbamoyl-phosphate synthase (ammonia): cps1 (139291990).
Step 2: Carbamoyl phosphate + L-Ornithine => L-Citrulline. Carbamoyl phosphate + L-Ornithine <=> Orthophosphate + L-Citrulline (R01398, EC 2.1.3.3). Catalysed by ornithine carbamoyltransferase: otc (139292318).
Step 3: L-Citrulline + L-Aspartate => N-(L-Arginino)succinate. ATP + L-Citrulline + L-Aspartate <=> AMP + Diphosphate + N-(L-Arginino)succinate (R01954, EC 6.3.4.5). Catalysed by argininosuccinate synthase: ass1 (139301452).
Step 4: N-(L-Arginino)succinate => L-Arginine + Fumarate. N-(L-Arginino)succinate <=> Fumarate + L-Arginine (R01086, EC 4.3.2.1). Catalysed by argininosuccinate lyase: asl (139295072).
Step 5: L-Arginine => L-Ornithine + Urea. L-Arginine + H2O <=> L-Ornithine + Urea (R00551, EC 3.5.3.1). Catalysed by arginase: arg2 (139297179), arg1 (139303129).

Reaction sequence 3
Step 1: Oxaloacetate + Acetyl-CoA => Citrate. Citrate + CoA <=> Acetyl-CoA + H2O + Oxaloacetate (R00351, EC 2.3.3.1). Catalysed by citrate synthase: cs (139288577).
Step 2: Citrate => Isocitrate. Citrate <=> cis-Aconitate + H2O (R01325, EC 4.2.1.3). Catalysed by aconitate hydratase: 139300130, aco2 (139303135), aco1 (139305671). Then: Isocitrate <=> cis-Aconitate + H2O (R01900, EC 4.2.1.3). Catalysed by aconitate hydratase: 139300130, aco2, aco1. Alternatively: Citrate <=> Isocitrate (R01324, EC 4.2.1.3). Catalysed by aconitate hydratase: 139300130, aco2, aco1.
Step 3: Isocitrate => 2-Oxoglutarate. Isocitrate + NADP+ <=> Oxalosuccinate + NADPH + H+ (R01899, EC 1.1.1.42). Catalysed by isocitrate dehydrogenase: 139286539, idh2 (139286787), idh1 (139292052). Then: Oxalosuccinate <=> 2-Oxoglutarate + CO2 (R00268, EC 1.1.1.42). Catalysed by isocitrate dehydrogenase: 139286539, idh2, idh1. Alternatively: Isocitrate + NADP+ <=> 2-Oxoglutarate + CO2 + NADPH + H+ (R00267, EC 1.1.1.42). Catalysed by isocitrate dehydrogenase: 139286539, idh2, idh1. Alternatively: Isocitrate + NAD+ <=> 2-Oxoglutarate + CO2 + NADH + H+ (R00709, EC 1.1.1.41). Catalysed by isocitrate dehydrogenase (NAD+): idh3b (139282369), idh3a (139286510), 139288765, idh3g (139288784), 139302995.

Reaction sequence 4 (genes listed for only part of it)
Step 1: D-Fructose 6-phosphate + D-Glyceraldehyde 3-phosphate <=> D-Erythrose 4-phosphate + D-Xylulose 5-phosphate (R01067, EC 2.2.1.1). Catalysed by transketolase: tkta (139282728), tktb (139288824), 139288939.
Step 2: D-Erythrose 4-phosphate + D-Fructose 6-phosphate <=> Sedoheptulose 7-phosphate + D-Glyceraldehyde 3-phosphate. Sedoheptulose 7-phosphate + D-Glyceraldehyde 3-phosphate <=> D-Erythrose 4-phosphate + D-Fructose 6-phosphate (R08575, EC 2.2.1.2). Catalysed by transaldolase: taldo1 (139281704).
Step 3: Sedoheptulose 7-phosphate + D-Glyceraldehyde 3-phosphate <=> D-Ribose 5-phosphate + D-Xylulose 5-phosphate (R01641, EC 2.2.1.1). Catalysed by transketolase: tkta, tktb, 139288939.
Step 4: D-Xylulose 5-phosphate <=> D-Ribulose 5-phosphate. Reaction R01529.
Step 5: D-Ribulose 5-phosphate <=> D-Ribose 5-phosphate. D-Ribose 5-phosphate <=> D-Ribulose 5-phosphate (R01056, EC 5.3.1.6). Catalysed by ribose 5-phosphate isomerase A: rpia (139297980).

Reaction sequence 5
Step 1: L-Glutamate => L-Glutamyl 5-phosphate. ATP + L-Glutamate <=> ADP + L-Glutamyl 5-phosphate (R00239, EC 2.7.2.11). Catalysed by delta-1-pyrroline-5-carboxylate synthetase: 139294161, aldh18a1 (139303394).
Step 2: L-Glutamyl 5-phosphate => L-Glutamate 5-semialdehyde. L-Glutamate 5-semialdehyde + Orthophosphate + NADP+ <=> L-Glutamyl 5-phosphate + NADPH + H+ (R03313, EC 1.2.1.41). Catalysed by delta-1-pyrroline-5-carboxylate synthetase: 139294161, aldh18a1.
Step 3: L-Glutamate 5-semialdehyde => (S)-1-Pyrroline-5-carboxylate. L-Glutamate 5-semialdehyde <=> (S)-1-Pyrroline-5-carboxylate + H2O (R03314). Non-enzymatic.
Step 4: (S)-1-Pyrroline-5-carboxylate => L-Proline. L-Proline + NADP+ <=> (S)-1-Pyrroline-5-carboxylate + NADPH + H+ (R01251, EC 1.5.1.2). Catalysed by pyrroline-5-carboxylate reductase: pycr3 (139287932), pycr1b (139295323), pycr1a (139300153).

Reaction sequence 6 (genes listed for only part of it)
Step 1: 3-Phospho-D-glycerate <=> 3-Phosphonooxypyruvate. Reaction R01513.
Step 2: 3-Phosphonooxypyruvate <=> O-Phospho-L-serine. O-Phospho-L-serine + 2-Oxoglutarate <=> 3-Phosphonooxypyruvate + L-Glutamate (R04173, EC 2.6.1.52). Catalysed by phosphoserine aminotransferase: psat1 (139284411).
Step 3: O-Phospho-L-serine => L-Serine. O-Phospho-L-serine + H2O <=> L-Serine + Orthophosphate (R00582, EC 3.1.3.3). Catalysed by phosphoserine phosphatase: psph (139285259).

Further reactions
- 3-Methyl-2-oxobutanoic acid <=> L-Valine. L-Valine + 2-Oxoglutarate <=> 3-Methyl-2-oxobutanoic acid + L-Glutamate (R01214, EC 2.6.1.42). Catalysed by branched-chain amino acid aminotransferase: bcat2 (139299827), bcat1 (139304988).
- (S)-3-Methyl-2-oxopentanoic acid <=> L-Isoleucine. L-Isoleucine + 2-Oxoglutarate <=> (S)-3-Methyl-2-oxopentanoic acid + L-Glutamate (R02199, EC 2.6.1.42). Catalysed by branched-chain amino acid aminotransferase: bcat2, bcat1.
- L-Homocysteine => L-Methionine. 5-Methyltetrahydrofolate + L-Homocysteine <=> Tetrahydrofolate + L-Methionine (R00946, EC 2.1.1.13). Catalysed by 5-methyltetrahydrofolate--homocysteine methyltransferase: mtr (139303361).
- L-Glutamate => N-Acetyl-L-glutamate. Acetyl-CoA + L-Glutamate <=> CoA + N-Acetyl-L-glutamate (R00259, EC 2.3.1.1). Catalysed by N-acetylglutamate synthase: nags (139300301).
- L-Threonine => 2-Oxobutanoate. L-Threonine <=> 2-Oxobutanoate + Ammonia (R00996, EC 4.3.1.19). Catalysed by threonine dehydratase: 139294717; L-serine/L-threonine ammonia-lyase: 139284507, sdsl (139297725).
- L-Methionine => S-Adenosyl-L-methionine. Orthophosphate + Diphosphate + S-Adenosyl-L-methionine <=> ATP + L-Methionine + H2O (R00177, EC 2.5.1.6). Catalysed by S-adenosylmethionine synthetase: mat2ab (139283945), mat1a (139294155), mat2b (139295234), mat2aa (139301128), mat2al (139301180), 139303101.
- N-Acetylornithine => L-Ornithine. N-Acetylornithine + H2O <=> Acetate + L-Ornithine (R00669, EC 3.5.1.14). Catalysed by aminoacylase: 139282691.
- D-Fructose 6-phosphate <=> D-Fructose 1,6-bisphosphate. ATP + D-Fructose 6-phosphate <=> ADP + D-Fructose 1,6-bisphosphate (R00756, EC 2.7.1.11). Catalysed by 6-phosphofructokinase 1: pfkmb (139282974), pfkma (139289187), pfkla (139292926), 139296767, pfkpa (139304309).
- D-Fructose 1,6-bisphosphate <=> D-Glyceraldehyde 3-phosphate. D-Fructose 1,6-bisphosphate <=> Glycerone phosphate + D-Glyceraldehyde 3-phosphate (R01068, EC 4.1.2.13). Catalysed by fructose-bisphosphate aldolase, class I: aldoca (139285930), aldob (139290990), aldocb (139295852), 139299721, aldoab (139303847).
- Phenylpyruvate => L-Phenylalanine. L-Phenylalanine + 2-Oxoglutarate <=> Phenylpyruvate + L-Glutamate (R00694, EC 2.6.1.1). Catalysed by aspartate aminotransferase, cytoplasmic: got1l1 (139284647), got1 (139294143), 139295210; aspartate aminotransferase, mitochondrial: 139283892.
- 3-(4-Hydroxyphenyl)pyruvate => L-Tyrosine. L-Tyrosine + 2-Oxoglutarate <=> 3-(4-Hydroxyphenyl)pyruvate + L-Glutamate (R00734, EC 2.6.1.1). Catalysed by aspartate aminotransferase, cytoplasmic: got1l1, got1, 139295210; aspartate aminotransferase, mitochondrial: 139283892.
- L-Serine + L-Homocysteine => L-Cystathionine. L-Serine + L-Homocysteine <=> L-Cystathionine + H2O (R01290, EC 4.2.1.22). Catalysed by cystathionine beta-synthase: cbsb (139292638), cbsa (139306515).
- D-Ribose 5-phosphate => 5-Phospho-alpha-D-ribose 1-diphosphate. ATP + D-Ribose 5-phosphate <=> AMP + 5-Phospho-alpha-D-ribose 1-diphosphate (R01049, EC 2.7.6.1). Catalysed by ribose-phosphate pyrophosphokinase: prps1b (139291075), 139306651.
- Pyruvate => Oxaloacetate. ATP + Pyruvate + HCO3- <=> ADP + Orthophosphate + Oxaloacetate (R00344, EC 6.4.1.1). Catalysed by pyruvate carboxylase: 139305797.
- L-Aspartate <=> Oxaloacetate. L-Aspartate + 2-Oxoglutarate <=> Oxaloacetate + L-Glutamate (R00355, EC 2.6.1.1). Catalysed by aspartate aminotransferase, cytoplasmic: got1l1, got1, 139295210; aspartate aminotransferase, mitochondrial: 139283892.
- L-Aspartate => L-Asparagine. ATP + L-Aspartate + L-Glutamine + H2O <=> AMP + Diphosphate + L-Asparagine + L-Glutamate (R00578, EC 6.3.5.4). Catalysed by asparagine synthase (glutamine-hydrolysing): asns (139299209).
- L-Glutamate => L-Glutamine. ATP + L-Glutamate + Ammonia <=> ADP + Orthophosphate + L-Glutamine (R00253, EC 6.3.1.2). Catalysed by glutamine synthetase: glulb (139287355), 139300912.
- L-Threonine <=> Glycine. L-Threonine <=> Glycine + Acetaldehyde (R00751, EC 4.1.2.48). Catalysed by threonine aldolase: tha1 (139303604).
- Glycine <=> L-Serine. 5,10-Methylenetetrahydrofolate + Glycine + H2O <=> Tetrahydrofolate + L-Serine (R00945, EC 2.1.2.1). Catalysed by glycine hydroxymethyltransferase: shmt2 (139282431), 139288981, shmt1 (139300215).
- L-Serine => Pyruvate. L-Serine <=> Pyruvate + Ammonia (R00220, EC 4.3.1.17, 4.3.1.19). Catalysed by threonine dehydratase: 139294717; L-serine/L-threonine ammonia-lyase: 139284507, sdsl.
- 2-Oxoglutarate <=> L-Glutamate. L-Alanine + 2-Oxoglutarate <=> Pyruvate + L-Glutamate (R00258, EC 2.6.1.2). Catalysed by alanine transaminase: 139288113.
- (S)-1-Pyrroline-5-carboxylate => L-Proline. L-Proline + NAD+ <=> (S)-1-Pyrroline-5-carboxylate + NADH + H+ (R01248, EC 1.5.1.2). Catalysed by pyrroline-5-carboxylate reductase: pycr3, pycr1b, pycr1a.
- L-Phenylalanine => L-Tyrosine. Tetrahydrobiopterin + L-Phenylalanine + Oxygen <=> Dihydrobiopterin + L-Tyrosine + H2O (R01795, EC 1.14.16.1). Catalysed by phenylalanine-4-hydroxylase: pah (139304783).
- L-Leucine <=> 4-Methyl-2-oxopentanoate. L-Leucine + 2-Oxoglutarate <=> 4-Methyl-2-oxopentanoate + L-Glutamate (R01090, EC 2.6.1.42). Catalysed by branched-chain amino acid aminotransferase: bcat2, bcat1.

The pathway described above: Biosynthesis of amino acids - Enoplosus armatus (old wife)
KEGG pathway earm01230
Class: Pathway map

Modules complete in this genome
- Urea cycle (M00029)
- Citrate cycle, first carbon oxidation, oxaloacetate => 2-oxoglutarate (M00010)
- Glycolysis, core module involving three-carbon compounds (M00002)
- PRPP biosynthesis, ribose-5P => PRPP (M00005)
- Pentose phosphate pathway, non-oxidative phase, fructose-6P => ribose-5P (M00007)
- Proline biosynthesis, glutamate => proline (M00015)
- Arginine biosynthesis, ornithine => arginine (M00844)
